One subsystem of The Consensus Genome-Scale Metabolic Model of Yeast (hongzhonglu/digital_cell_course), a genome-scale metabolic model of Saccharomyces cerevisiae S288C: 14 reactions and 2 genes.

1. GDP-mannose antiport
   GDP-alpha-D-mannose [cytoplasm] + GMP [Golgi] => GDP-alpha-D-mannose [Golgi] + GMP [cytoplasm]
   Genes: VRG4
   Evidence: PMID 9395539

2. GDP-alpha-D-mannose transport
   GDP-alpha-D-mannose [cytoplasm] <=> GDP-alpha-D-mannose [Golgi]
   Genes: VRG4

3. GDP transport
   GDP [Golgi] <=> GDP [cytoplasm]

4. H+ diffusion
   H+ [cytoplasm] <=> H+ [Golgi]

5. water diffusion
   H2O [cytoplasm] <=> H2O [Golgi]

6. ceramide transport
   ceramide backbone [Golgi] => ceramide backbone [cytoplasm]
   Note: pseudo-reaction part of the SLIMEr formalism (PR #112); units in mg/gDWh

7. inositol phosphomannosylinositol phosphoceramide transport
   inositol phosphomannosylinositol phosphoceramide backbone [Golgi] => inositol phosphomannosylinositol phosphoceramide backbone [cytoplasm]
   Note: pseudo-reaction part of the SLIMEr formalism (PR #112); units in mg/gDWh

8. inositol-P-ceramide transport
   inositol-P-ceramide backbone [Golgi] => inositol-P-ceramide backbone [cytoplasm]
   Note: pseudo-reaction part of the SLIMEr formalism (PR #112); units in mg/gDWh

9. mannosylinositol phosphorylceramide transport
   mannosylinositol phosphorylceramide backbone [Golgi] => mannosylinositol phosphorylceramide backbone [cytoplasm]
   Note: pseudo-reaction part of the SLIMEr formalism (PR #112); units in mg/gDWh

10. Calcium-transporting ATPase 2 (EC 3.6.3.8) (Golgi Ca(2+)-ATPase)
   H2O [Golgi] + Ca(2+) [cytoplasm] + ATP [Golgi] => H+ [Golgi] + phosphate [Golgi] + Ca(2+) [Golgi] + ADP [Golgi]
   Genes: PMR1
   Note: added after new annotation (PR #142)

11. phosphate transport
   phosphate [cytoplasm] <=> phosphate [Golgi]
   Note: added after Gapfilling (PR #185); rhea:32823; unknown transporter

12. UDP transport
   UDP [cytoplasm] <=> UDP [Golgi]
   Note: added after Gapfilling (PR #185); unknown transporter

13. UMP transport
   UMP [cytoplasm] <=> UMP [Golgi]
   Note: added after Gapfilling (PR #185); rhea:27926; unknown transporter

14. UDP-N-acetyl-alpha-D-glucosamine transport
   UDP-N-acetyl-alpha-D-glucosamine [cytoplasm] <=> UDP-N-acetyl-alpha-D-glucosamine [Golgi]
   Note: added after Gapfilling (PR #185); seed:rxn09342; unknown transporter

Subsystem: Transport [c, g]